SRR9221938.asm1 (Gibbons-Lab/2021_microbiome_course_data): Transport of unknown mechanism
Organism: an organism or community that the file does not name
6 reactions and 1 gene.
The model file names no subsystems; reactions are grouped by the subsystem or pathway that their identifiers have in BiGG, VMH, KEGG or MetaCyc, so a group may be only a fragment of its pathway.

1. Release of biotin across the basolatral membrane (BTNTe)
   Biotin [cytosol] ⇌ Biotin [extracellular space]

2. D23APt
   2,3-diaminopropionate [extracellular space] → 2,3-diaminopropionate [cytosol]

3. DH23t
   2,3-Dihydroxybenzoate [cytosol] + H+ [cytosol] → 2,3-dihydroxybenzoate [extracellular space]

4. HAMt
   Hydroxylamine [extracellular space] → Hydroxylamine [cytosol]

5. IBTOLt
   Isobutanol [cytosol] → Isobutanol [extracellular space]

6. Inorganic phosphate exchange, diffusion (PIt)
   Phosphate [cytosol] → Phosphate [extracellular space]
   Genes: k141_253_3